modelS_change4_glutamate_glutamine_130917_rev_GLUDxi_GLUDyi (tjasakumelj/gem_sco): Purine and Pyrimidine Biosynthesis
Organism: Streptomyces coelicolor A3(2)
19 reactions and 21 genes.
The model file names no subsystems; reactions are grouped by the subsystem or pathway that their identifiers have in BiGG, VMH, KEGG or MetaCyc, so a group may be only a fragment of its pathway.

reaction | equation | compartment | EC | gene rule | PMID
adenylosuccinate synthase | L-Aspartate + GTP + IMP → 2 H+ + Phosphate + GDP + N6-(1,2-Dicarboxyethyl)-AMP | cytoplasm | 6.3.4.4 | SCO3629 | -
adenylsuccinate lyase | N6-(1,2-Dicarboxyethyl)-AMP ⇌ AMP + Fumarate | cytoplasm | 4.3.2.2 | SCO1254 | -
adenylosuccinate lyase | (S)-2-[5-Amino-1-(5-phospho-D-ribosyl)imidazole-4-carboxamido]succinate ⇌ Fumarate + 5-Amino-1-(5-Phospho-D-ribosyl)imidazole-4-carboxamide | cytoplasm | 4.3.2.2 | SCO1254 | -
phosphoribosylaminoimidazolecarboxamide formyltransferase | 10-Formyltetrahydrofolate + 5-Amino-1-(5-Phospho-D-ribosyl)imidazole-4-carboxamide ⇌ 5,6,7,8-Tetrahydrofolate + 5-Formamido-1-(5-phospho-D-ribosyl)imidazole-4-carboxamide | cytoplasm | 2.1.2.3 | SCO4814 | -
IMP cyclohydrolase | H2O + IMP ⇌ 5-Formamido-1-(5-phospho-D-ribosyl)imidazole-4-carboxamide | cytoplasm | 2.1.2.3, 3.5.4.10 | SCO4814 | -
phosphoribosylglycinamide formyltransferase | 10-Formyltetrahydrofolate + N1-(5-Phospho-D-ribosyl)glycinamide ⇌ H+ + 5,6,7,8-Tetrahydrofolate + N2-Formyl-N1-(5-phospho-D-ribosyl)glycinamide | cytoplasm | 2.1.2.2 | SCO4813 | -
phosphoribosylformylglycinamidine synthase | H2O + ATP + L-Glutamine + N2-Formyl-N1-(5-phospho-D-ribosyl)glycinamide → H+ + L-Glutamate + ADP + Phosphate + 2-(Formamido)-N1-(5-phospho-D-ribosyl)acetamidine | cytoplasm | 6.3.5.3 | SCO4077 and SCO4078 and SCO4079 | -
phosphoribosylaminoimidazole synthase | ATP + 2-(Formamido)-N1-(5-phospho-D-ribosyl)acetamidine → 2 H+ + ADP + Phosphate + 5-amino-1-(5-phospho-D-ribosyl)imidazole | cytoplasm | 6.3.3.1 | SCO4087 | -
aspartate carbamoyltransferase | L-Aspartate + Carbamoyl phosphate → H+ + Phosphate + N-Carbamoyl-L-aspartate | cytoplasm | 2.1.3.2 | SCO1487 | -
dihydroorotase | H2O + (S)-Dihydroorotate ⇌ H+ + N-Carbamoyl-L-aspartate | cytoplasm | 3.5.2.3 | SCO1486 | -
CTP synthase (glutamine) | H2O + ATP + L-Glutamine + UTP → 2 H+ + L-Glutamate + ADP + Phosphate + CTP | cytoplasm | 6.3.4.2 | SCO1776 | -
dihydroorotic acid (menaquinone-9) | Menaquinone 9 + (S)-Dihydroorotate → Menaquinol 9 + Orotate | cytoplasm | - | SCO1482 | -
orotate phosphoribosyltransferase | Diphosphate + Orotidine 5'-phosphate ⇌ 5-Phospho-alpha-D-ribose 1-diphosphate + Orotate | cytoplasm | 2.4.2.10 | SCO3650 | -
glutamine phosphoribosyldiphosphate amidotransferase | H2O + L-Glutamine + 5-Phospho-alpha-D-ribose 1-diphosphate → L-Glutamate + Diphosphate + 5-Phospho-beta-D-ribosylamine | cytoplasm | 2.4.2.14 | SCO4086 | -
phosphoribosylglycinamide synthase | ATP + Glycine + 5-Phospho-beta-D-ribosylamine ⇌ H+ + ADP + Phosphate + N1-(5-Phospho-D-ribosyl)glycinamide | cytoplasm | 6.3.4.13 | SCO4068 | -
IMP dehydrogenase | H2O + NAD+ + IMP → H+ + NADH + Xanthosine 5'-phosphate | cytoplasm | 1.1.1.205 | (SCO4770 and SCO4771) or SCO1461 | -
GMP synthase | H2O + ATP + L-Glutamine + Xanthosine 5'-phosphate → 2 H+ + L-Glutamate + AMP + Diphosphate + GMP | cytoplasm | 6.3.5.2 | SCO4785 | -
orotidine-5'-phosphate decarboxylase | H+ + Orotidine 5'-phosphate → CO2 + UMP | cytoplasm | 4.1.1.23 | SCO1481 | -
phosphoribosylaminoimidazolesuccinocarboxamide synthase | L-Aspartate + ATP + 5-amino-1-(5-phospho-D-ribosyl)imidazole-4-carboxylate → H+ + ADP + Phosphate + (S)-2-[5-Amino-1-(5-phospho-D-ribosyl)imidazole-4-carboxamido]succinate | cytoplasm | 6.3.2.6 | SCO4071 | -